One subsystem of Human (HanhanXioyoge/ECOMAP), a genome-scale metabolic model of Homo sapiens: 4642 reactions and 648 genes (part 5 of 20).
The model file names no subsystems; reactions are grouped by the subsystem or pathway that their identifiers have in BiGG, VMH, KEGG or MetaCyc, so a group may be only a fragment of its pathway.

- Torasemide [extracellular] ⇌ Torasemide [cytosol]. uptake of torasemide into enterocytes via diffusion, no gene assigned.
- Torasemide [cytosol] ⇌ Torasemide [endoplasmic reticulum]. TMDitr, no gene assigned.
- ATP [cytosol] + H2O [cytosol] + simvastatin lactone form [cytosol] → ADP [cytosol] + H+ [cytosol] + Pi [cytosol] + simvastatin lactone form [extracellular]. efflux of simvastatin by P-gp from the enterocytes into lumen (EC 3.6.3.44), encoded by ABCB1.
- simvastatin lactone form [extracellular] ⇌ simvastatin lactone form [cytosol]. uptake of simvastatin by enterocytes, no gene assigned.
- simvastatin lactone form [cytosol] ⇌ simvastatin lactone form [endoplasmic reticulum]. SMVitr, no gene assigned.
- ATP [cytosol] + H2O [cytosol] + rosuvastatin [cytosol] → ADP [cytosol] + H+ [cytosol] + Pi [cytosol] + rosuvastatin [extracellular]. efflux of rosuvastatin by BCRP from the enterocytes into lumen, encoded by ABCG2.
- rosuvastatin [cytosol] ⇌ rosuvastatin [extracellular]. exit of rosuvastatin into hepatic vein, no gene assigned.
- rosuvastatin [cytosol] ⇌ rosuvastatin [endoplasmic reticulum]. RSVitr, no gene assigned.
- ATP [cytosol] + H2O [cytosol] + pravastatin [cytosol] → ADP [cytosol] + H+ [cytosol] + Pi [cytosol] + pravastatin [extracellular]. pravastatin efflux into lumen for excretion into feces, encoded by ABCC2 or ABCG2.
- H+ [extracellular] + pravastatin [extracellular] ⇌ H+ [cytosol] + pravastatin [cytosol]. uptake of pravastatin by enterocytes via proton coupled mechanism, no gene assigned.
- pravastatin [cytosol] ⇌ pravastatin [extracellular]. pravastatin exit into portal blood, no gene assigned.
- pravastatin [cytosol] ⇌ pravastatin [endoplasmic reticulum]. PVSitr, no gene assigned.
- ATP [cytosol] + H2O [cytosol] + pitavastatin [cytosol] → ADP [cytosol] + H+ [cytosol] + Pi [cytosol] + pitavastatin [extracellular]. efflux of pitavastatin by BCRP from the enterocytes into lumen, encoded by ABCG2.
- pitavastatin [cytosol] ⇌ pitavastatin [extracellular]. efflux of pitavastatin from enterocytes into portal blood, no gene assigned.
- pitavastatin [cytosol] ⇌ pitavastatin [endoplasmic reticulum]. PTVSTitr, no gene assigned.
- ATP [cytosol] + H2O [cytosol] + fluvastatin [cytosol] → ADP [cytosol] + H+ [cytosol] + Pi [cytosol] + fluvastatin [extracellular]. efflux of fluvastatin into bile for excretion into faeces, no gene assigned.
- fluvastatin [cytosol] ⇌ fluvastatin [extracellular]. efflux of fluvastatin from enterocytes into portal blood, no gene assigned.
- fluvastatin [cytosol] ⇌ fluvastatin [peroxisome]. FVSitx, no gene assigned.
- fluvastatin [cytosol] ⇌ fluvastatin [endoplasmic reticulum]. FVSitr, no gene assigned.
- ATP [cytosol] + H2O [cytosol] + cerivastatin [cytosol] → ADP [cytosol] + H+ [cytosol] + Pi [cytosol] + cerivastatin [extracellular]. efflux of cerivastatin by P-gp or BCRP from the enterocytes into lumen (EC 3.6.3.44), encoded by ABCB1 or ABCG2.
- ATP [cytosol] + H2O [cytosol] + cerivastatin [extracellular] → ADP [cytosol] + H+ [cytosol] + Pi [cytosol] + cerivastatin [cytosol]. cerivastatin uptake by hepatocytes by active transport, no gene assigned.
- cerivastatin [extracellular] ⇌ cerivastatin [cytosol]. cerivastatin uptake by enterocytes, no gene assigned.
- cerivastatin [cytosol] ⇌ cerivastatin [endoplasmic reticulum]. CRVSitr, no gene assigned.
- atorvastatin-lactone [extracellular] ⇌ atorvastatin-lactone [cytosol]. passive diffusion of atorvastatin lactone into hepatocytes, no gene assigned.
- ATP [cytosol] + H2O [cytosol] + atorvastatin-lactone [cytosol] → ADP [cytosol] + H+ [cytosol] + Pi [cytosol] + atorvastatin-lactone [extracellular]. efflux of atorvastatin lactone by P-gp from the enterocytes into lumen (EC 3.6.3.44), encoded by ABCB1.
- atorvastatin-lactone [cytosol] ⇌ atorvastatin-lactone [endoplasmic reticulum]. ATVLACitr, no gene assigned.
- H+ [extracellular] + atorvastatin-acid [extracellular] ⇌ H+ [cytosol] + atorvastatin-acid [cytosol]. uptake of atorvastatin by enterocytes by MCT1, encoded by SLC16A1.
- atorvastatin-acid [extracellular] ⇌ atorvastatin-acid [cytosol]. passive diffusion of atorvastatin into enterocytes, no gene assigned.
- ATP [cytosol] + H2O [cytosol] + atorvastatin-acid [cytosol] → ADP [cytosol] + H+ [cytosol] + Pi [cytosol] + atorvastatin-acid [extracellular]. efflux of atorvastatin acid by P-gp from the enterocytes into lumen (EC 3.6.3.44), encoded by ABCB1.
- atorvastatin-acid [cytosol] ⇌ atorvastatin-acid [endoplasmic reticulum]. ATVACIDitr, no gene assigned.
- ATP [cytosol] + H2O [cytosol] + 6-epipravastatin [cytosol] → ADP [cytosol] + H+ [cytosol] + Pi [cytosol] + 6-epipravastatin [extracellular]. efflux of 6-epipravastatin into bile, encoded by ABCC2 or ABCB11 or ABCG2.
- 6-epipravastatin [cytosol] ⇌ 6-epipravastatin [extracellular]. 6-epi-pravastatin exit into portal blood, no gene assigned.
- ATP [cytosol] + H2O [cytosol] + 4-hydroxy-atorvastatin-lactone / para-hydroxy-atorvastatin lactone [cytosol] → ADP [cytosol] + H+ [cytosol] + Pi [cytosol] + 4-hydroxy-atorvastatin-lactone / para-hydroxy-atorvastatin lactone [extracellular]. efflux of 4-hydroxy-atorvastatin-lactone into bile, encoded by ABCC2 or ABCB1.
- 4-hydroxy-atorvastatin-lactone / para-hydroxy-atorvastatin lactone [cytosol] ⇌ 4-hydroxy-atorvastatin-lactone / para-hydroxy-atorvastatin lactone [extracellular]. efflux of 4-hydroxy-atorvastatin-lactone into portal blood, no gene assigned.
- 4-hydroxy-atorvastatin-lactone / para-hydroxy-atorvastatin lactone [endoplasmic reticulum] ⇌ 4-hydroxy-atorvastatin-lactone / para-hydroxy-atorvastatin lactone [cytosol]. 4HATVLACitr, no gene assigned.
- ATP [cytosol] + H2O [cytosol] + 4-hydroxy-atorvastatin-acid / para-hydroxy-atorvastatin acid [cytosol] → ADP [cytosol] + H+ [cytosol] + Pi [cytosol] + 4-hydroxy-atorvastatin-acid / para-hydroxy-atorvastatin acid [extracellular]. efflux of 4-hydroxy-atorvastatin-acid into bile, encoded by ABCC2 or ABCB1.
- 4-hydroxy-atorvastatin-acid / para-hydroxy-atorvastatin acid [cytosol] ⇌ 4-hydroxy-atorvastatin-acid / para-hydroxy-atorvastatin acid [extracellular]. efflux of 4-hydroxy-atorvastatin-acid into portal blood, no gene assigned.
- 4-hydroxy-atorvastatin-acid / para-hydroxy-atorvastatin acid [endoplasmic reticulum] ⇌ 4-hydroxy-atorvastatin-acid / para-hydroxy-atorvastatin acid [cytosol]. 4HATVACIDitr, no gene assigned.
- ATP [cytosol] + H2O [cytosol] + 3-alpha-iso-pravastatin [cytosol] → ADP [cytosol] + H+ [cytosol] + Pi [cytosol] + 3-alpha-iso-pravastatin [extracellular]. efflux of 3-alpha-iso-pravastatin into bile, encoded by ABCC2 or ABCB11 or ABCG2.
- 3-alpha-iso-pravastatin [cytosol] ⇌ 3-alpha-iso-pravastatin [extracellular]. 3-alpha-iso-pravastatin exit into portal blood, no gene assigned.
- 3-alpha-iso-pravastatin [endoplasmic reticulum] ⇌ 3-alpha-iso-pravastatin [cytosol]. 3ISPVSitr, no gene assigned.
- ATP [cytosol] + H2O [cytosol] + 3'-S-hydroxy-pravastatin [cytosol] → ADP [cytosol] + H+ [cytosol] + Pi [cytosol] + 3'-S-hydroxy-pravastatin [extracellular]. efflux of 3-S-hydroxy-pravastatin into bile, encoded by ABCC2 or ABCB11 or ABCG2.
- 3'-S-hydroxy-pravastatin [cytosol] ⇌ 3'-S-hydroxy-pravastatin [extracellular]. 3-hydroxy pravastatin exit into portal blood, no gene assigned.
- 3'-S-hydroxy-pravastatin [endoplasmic reticulum] ⇌ 3'-S-hydroxy-pravastatin [cytosol]. 3HPVSitr, no gene assigned.
- 3'-alpha,5'beta-dihydroxy-pravastatin / 3'-alpha5'beta6'beta-trihydroxy pravastatin [cytosol] ⇌ 3'-alpha,5'beta-dihydroxy-pravastatin / 3'-alpha5'beta6'beta-trihydroxy pravastatin [extracellular]. 3-alpha-5-beta-dihydroxy pravastatin exit into portal blood, no gene assigned.
- 3'-alpha,5'beta-dihydroxy-pravastatin / 3'-alpha5'beta6'beta-trihydroxy pravastatin [endoplasmic reticulum] ⇌ 3'-alpha,5'beta-dihydroxy-pravastatin / 3'-alpha5'beta6'beta-trihydroxy pravastatin [cytosol]. 35DHPVSitr, no gene assigned.
- ATP [cytosol] + H2O [cytosol] + 2-hydroxy-atorvastatin-lactone / ortho-hydroxy-atorvastatin lactone [cytosol] → ADP [cytosol] + H+ [cytosol] + Pi [cytosol] + 2-hydroxy-atorvastatin-lactone / ortho-hydroxy-atorvastatin lactone [extracellular]. efflux of 2-hydroxy-atorvastatin-lactone into bile, encoded by ABCC2 or ABCB1.
- 2-hydroxy-atorvastatin-lactone / ortho-hydroxy-atorvastatin lactone [cytosol] ⇌ 2-hydroxy-atorvastatin-lactone / ortho-hydroxy-atorvastatin lactone [extracellular]. efflux of 2-hydroxy-atorvastatin-lactone into portal blood, no gene assigned.
- ATP [cytosol] + H2O [cytosol] + 2-hydroxy-atorvastatin-acid / ortho-hydroxy-atorvastatin acid [cytosol] → ADP [cytosol] + H+ [cytosol] + Pi [cytosol] + 2-hydroxy-atorvastatin-acid / ortho-hydroxy-atorvastatin acid [extracellular]. efflux of 2-hydroxy-atorvastatin-acid into bile, encoded by ABCC2 or ABCB1.
- 2-hydroxy-atorvastatin-acid / ortho-hydroxy-atorvastatin acid [cytosol] ⇌ 2-hydroxy-atorvastatin-acid / ortho-hydroxy-atorvastatin acid [extracellular]. efflux of 2-hydroxy-atorvastatin-acid into portal blood, no gene assigned.
- 2-hydroxy-atorvastatin-acid / ortho-hydroxy-atorvastatin acid [endoplasmic reticulum] ⇌ 2-hydroxy-atorvastatin-acid / ortho-hydroxy-atorvastatin acid [cytosol]. 2HATVACIDitr, no gene assigned.
- ATP [cytosol] + H2O [cytosol] + ursodeoxycholate [cytosol] → ADP [cytosol] + H+ [cytosol] + Pi [cytosol] + ursodeoxycholate [extracellular]. Transport of Bile Acid, Ursodeoxycholate, Active Transport, encoded by ABCC2 or ABCB11 or ABCC3 or ABCC4.
- 2 Na+ [extracellular] + ursodeoxycholate [extracellular] → 2 Na+ [cytosol] + ursodeoxycholate [cytosol]. Ursodeoxycholic acid transport via sodium cotransport, encoded by SLC10A1 or SLC10A2.
- ATP [cytosol] + H2O [cytosol] + Ursodeoxycholic acid 3-sulfate [cytosol] → ADP [cytosol] + H+ [cytosol] + Pi [cytosol] + Ursodeoxycholic acid 3-sulfate [extracellular]. Ursodeoxycholic acid 3-sulfate ABC bile acid transporter, encoded by ABCC2 or ABCC3 or ABCG2 or ABCC4.
- ATP [cytosol] + H2O [cytosol] + Ursocholic acid; 3alpha,7beta,12alpha-Trihydroxy-5beta-cholan-24-oic acid; 3alpha,7beta,12alpha-Trihydroxy-5beta-cholanic acid; 7beta-Hydroxyisocholic acid; 7-Epicholic acid [cytosol] → ADP [cytosol] + H+ [cytosol] + Pi [cytosol] + Ursocholic acid; 3alpha,7beta,12alpha-Trihydroxy-5beta-cholan-24-oic acid; 3alpha,7beta,12alpha-Trihydroxy-5beta-cholanic acid; 7beta-Hydroxyisocholic acid; 7-Epicholic acid [extracellular]. Ursocholic acid ABC bile acid transporter, encoded by ABCC2 or ABCB11 or ABCC3 or ABCC4.
- 2 Na+ [extracellular] + Ursocholic acid; 3alpha,7beta,12alpha-Trihydroxy-5beta-cholan-24-oic acid; 3alpha,7beta,12alpha-Trihydroxy-5beta-cholanic acid; 7beta-Hydroxyisocholic acid; 7-Epicholic acid [extracellular] → 2 Na+ [cytosol] + Ursocholic acid; 3alpha,7beta,12alpha-Trihydroxy-5beta-cholan-24-oic acid; 3alpha,7beta,12alpha-Trihydroxy-5beta-cholanic acid; 7beta-Hydroxyisocholic acid; 7-Epicholic acid [cytosol]. Ursocholic acid transport via sodium cotransport, encoded by SLC10A1 or SLC10A2.
- ATP [cytosol] + H2O [cytosol] + Tauroursodeoxycholic acid 3-sulfate [cytosol] → ADP [cytosol] + H+ [cytosol] + Pi [cytosol] + Tauroursodeoxycholic acid 3-sulfate [extracellular]. Tauroursodeoxycholic acid 3-sulfate ABC bile acid transporter, encoded by ABCC2 or ABCC3 or ABCG2 or ABCC4.
- ATP [cytosol] + H2O [cytosol] + Taurohyocholic acid; N-(3alpha,6alpha,7alpha-Trihydroxy-5beta-cholan-24-oyl)taurine [cytosol] → ADP [cytosol] + H+ [cytosol] + Pi [cytosol] + Taurohyocholic acid; N-(3alpha,6alpha,7alpha-Trihydroxy-5beta-cholan-24-oyl)taurine [extracellular]. taurohyocholic acid ABC bile acid transporter, encoded by ABCC2 or ABCB11 or ABCC3.
- 2 Na+ [extracellular] + Taurohyocholic acid; N-(3alpha,6alpha,7alpha-Trihydroxy-5beta-cholan-24-oyl)taurine [extracellular] → 2 Na+ [cytosol] + Taurohyocholic acid; N-(3alpha,6alpha,7alpha-Trihydroxy-5beta-cholan-24-oyl)taurine [cytosol]. taurohyocholic acid transport via sodium cotransport, encoded by SLC10A1 or SLC10A2.
- ATP [cytosol] + H2O [cytosol] + Taurodeoxycholic acid 3-sulfate [cytosol] → ADP [cytosol] + H+ [cytosol] + Pi [cytosol] + Taurodeoxycholic acid 3-sulfate [extracellular]. Taurodeoxycholic acid 3-sulfate ABC bile acid transporter, encoded by ABCC2 or ABCC3 or ABCG2 or ABCC4.
- ATP [cytosol] + H2O [cytosol] + Taurochenodeoxycholic acid 3-sulfate [cytosol] → ADP [cytosol] + H+ [cytosol] + Pi [cytosol] + Taurochenodeoxycholic acid 3-sulfate [extracellular]. Taurochenodeoxycholic acid 3-sulfate ABC bile acid transporter, encoded by ABCC2 or ABCC3 or ABCG2 or ABCC4.
- ATP [cytosol] + H2O [cytosol] + Taurocholic acid 3-sulfate [cytosol] → ADP [cytosol] + H+ [cytosol] + Pi [cytosol] + Taurocholic acid 3-sulfate [extracellular]. Taurocholic acid 3-sulfate ABC bile acid transporter, encoded by ABCC2 or ABCC3 or ABCG2 or ABCC4.
- ATP [cytosol] + H2O [cytosol] + Lithocholic acid 3-sulfate [cytosol] → ADP [cytosol] + H+ [cytosol] + Pi [cytosol] + Lithocholic acid 3-sulfate [extracellular]. Lithocholic acid 3-sulfate ABC bile acid transporter, encoded by ABCC2 or ABCC3 or ABCG2 or ABCC4.
- ATP [cytosol] + H2O [cytosol] + Isochenodeoxycholic acid; 3beta,7alpha,12alpha-Trihydroxy-5beta-cholanic acid [cytosol] → ADP [cytosol] + H+ [cytosol] + Pi [cytosol] + Isochenodeoxycholic acid; 3beta,7alpha,12alpha-Trihydroxy-5beta-cholanic acid [extracellular]. Isocholic acid ABC bile acid transporter, encoded by ABCC2 or ABCB11 or ABCC3 or ABCC4.
- 2 Na+ [extracellular] + Isochenodeoxycholic acid; 3beta,7alpha,12alpha-Trihydroxy-5beta-cholanic acid [extracellular] → 2 Na+ [cytosol] + Isochenodeoxycholic acid; 3beta,7alpha,12alpha-Trihydroxy-5beta-cholanic acid [cytosol]. Isocholic acid transport via sodium cotransport, encoded by SLC10A1 or SLC10A2.
- ATP [cytosol] + H2O [cytosol] + Isochenodeoxycholic acid; 3beta,7alpha-Dihydroxy-5beta-cholanic acid [cytosol] → ADP [cytosol] + H+ [cytosol] + Pi [cytosol] + Isochenodeoxycholic acid; 3beta,7alpha-Dihydroxy-5beta-cholanic acid [extracellular]. Isochenodeoxycholic acid ABC bile acid transporter, encoded by ABCC2 or ABCB11 or ABCC3 or ABCC4.
- 2 Na+ [extracellular] + Isochenodeoxycholic acid; 3beta,7alpha-Dihydroxy-5beta-cholanic acid [extracellular] → 2 Na+ [cytosol] + Isochenodeoxycholic acid; 3beta,7alpha-Dihydroxy-5beta-cholanic acid [cytosol]. Isochenodeoxycholic acid transport via sodium cotransport, encoded by SLC10A1 or SLC10A2.
- ATP [cytosol] + H2O [cytosol] + Hyocholic acid; gamma-Muricholate [cytosol] → ADP [cytosol] + H+ [cytosol] + Pi [cytosol] + Hyocholic acid; gamma-Muricholate [extracellular]. hyocholic acid ABC bile acid transporter, encoded by ABCC2 or ABCB11 or ABCC3.
- 2 Na+ [extracellular] + Hyocholic acid; gamma-Muricholate [extracellular] → 2 Na+ [cytosol] + Hyocholic acid; gamma-Muricholate [cytosol]. hyocholic acid transport via sodium cotransport, encoded by SLC10A1 or SLC10A2.
- Hyocholic acid; gamma-Muricholate [cytosol] ⇌ Hyocholic acid; gamma-Muricholate [endoplasmic reticulum]. Bile salt transport (hyocholic acid), no gene assigned.
- ATP [cytosol] + H2O [cytosol] + Glycoursodeoxycholic acid 3-sulfate [cytosol] → ADP [cytosol] + H+ [cytosol] + Pi [cytosol] + Glycoursodeoxycholic acid 3-sulfate [extracellular]. Glycoursodeoxycholic acid 3-sulfate ABC bile acid transporter, encoded by ABCC2 or ABCC3 or ABCG2 or ABCC4.
- ATP [cytosol] + H2O [cytosol] + Glycodeoxycholic acid 3-sulfate [cytosol] → ADP [cytosol] + H+ [cytosol] + Pi [cytosol] + Glycodeoxycholic acid 3-sulfate [extracellular]. Glycodeoxycholic acid 3-sulfate ABC bile acid transporter, encoded by ABCC2 or ABCC3 or ABCG2 or ABCC4.
- ATP [cytosol] + H2O [cytosol] + Glycochenodeoxycholic acid 3-sulfate [cytosol] → ADP [cytosol] + H+ [cytosol] + Pi [cytosol] + Glycochenodeoxycholic acid 3-sulfate [extracellular]. Glycochenodeoxycholic acid 3-sulfate ABC bile acid transporter, encoded by ABCC2 or ABCC3 or ABCG2 or ABCC4.
- ATP [cytosol] + H2O [cytosol] + Glycocholic acid 3-sulfate [cytosol] → ADP [cytosol] + H+ [cytosol] + Pi [cytosol] + Glycocholic acid 3-sulfate [extracellular]. Glycocholic acid 3-sulfate ABC bile acid transporter, encoded by ABCC2 or ABCC3 or ABCG2 or ABCC4.
- ATP [cytosol] + H2O [cytosol] + Deoxycholic acid 3-sulfate [cytosol] → ADP [cytosol] + H+ [cytosol] + Pi [cytosol] + Deoxycholic acid 3-sulfate [extracellular]. Deoxycholic acid 3-sulfate ABC bile acid transporter, encoded by ABCC2 or ABCC3 or ABCG2 or ABCC4.
- ATP [cytosol] + H2O [cytosol] + Coprostanol [cytosol] → ADP [cytosol] + H+ [cytosol] + Pi [cytosol] + Coprostanol [extracellular]. Coprostanol ABC bile acid transporter, encoded by ABCC2 or ABCB11 or ABCC3 or ABCC4.
- 2 Na+ [extracellular] + Coprostanol [extracellular] → 2 Na+ [cytosol] + Coprostanol [cytosol]. Coprostanol transport via sodium cotransport, encoded by SLC10A1 or SLC10A2.
- ATP [cytosol] + H2O [cytosol] + sulfochenodeoxycholate [cytosol] → ADP [cytosol] + H+ [cytosol] + Pi [cytosol] + sulfochenodeoxycholate [extracellular]. Transport of Bile Acid, Sulfochenodeoxycholate, Active Transport, encoded by ABCC2 or ABCC3 or ABCG2 or ABCC4.
- 2 Na+ [extracellular] + sulfochenodeoxycholate [extracellular] → 2 Na+ [cytosol] + sulfochenodeoxycholate [cytosol]. MAR05439, encoded by SLC10A1 or SLC10A2.
- ATP [cytosol] + H2O [cytosol] + Cholic acid 3-sulfate [cytosol] → ADP [cytosol] + H+ [cytosol] + Pi [cytosol] + Cholic acid 3-sulfate [extracellular]. Cholic acid 3-sulfate ABC bile acid transporter, encoded by ABCC2 or ABCC3 or ABCG2 or ABCC4.
- ATP [cytosol] + H2O [cytosol] + 7-Dehydrocholic acid; 7-Oxodeoxycholic acid; 7oxo-3alpha,12alpha-Dihydroxy-5beta-cholan-24-oic acid [cytosol] → ADP [cytosol] + H+ [cytosol] + Pi [cytosol] + 7-Dehydrocholic acid; 7-Oxodeoxycholic acid; 7oxo-3alpha,12alpha-Dihydroxy-5beta-cholan-24-oic acid [extracellular]. 7-Dehydrocholic acid ABC bile acid transporter, encoded by ABCC2 or ABCB11 or ABCC3 or ABCC4.
- 2 Na+ [extracellular] + 7-Dehydrocholic acid; 7-Oxodeoxycholic acid; 7oxo-3alpha,12alpha-Dihydroxy-5beta-cholan-24-oic acid [extracellular] → 2 Na+ [cytosol] + 7-Dehydrocholic acid; 7-Oxodeoxycholic acid; 7oxo-3alpha,12alpha-Dihydroxy-5beta-cholan-24-oic acid [cytosol]. 7-Dehydrocholic acid transport via sodium cotransport, encoded by SLC10A1 or SLC10A2.
- ATP [cytosol] + H2O [cytosol] + 7-Dehydrochenodeoxycholic acid; 7oxo-3alpha-hydroxy-5beta-cholan-24-oic acid [cytosol] → ADP [cytosol] + H+ [cytosol] + Pi [cytosol] + 7-Dehydrochenodeoxycholic acid; 7oxo-3alpha-hydroxy-5beta-cholan-24-oic acid [extracellular]. 7-Dehydrochenodeoxycholic acid ABC bile acid transporter, encoded by ABCC2 or ABCB11 or ABCC3 or ABCC4.
- 2 Na+ [extracellular] + 7-Dehydrochenodeoxycholic acid; 7oxo-3alpha-hydroxy-5beta-cholan-24-oic acid [extracellular] → 2 Na+ [cytosol] + 7-Dehydrochenodeoxycholic acid; 7oxo-3alpha-hydroxy-5beta-cholan-24-oic acid [cytosol]. 7-Dehydrochenodeoxycholic acid transport via sodium cotransport, encoded by SLC10A1 or SLC10A2.
- ATP [cytosol] + H2O [cytosol] + 3-dehydro-Lithocholate [cytosol] → ADP [cytosol] + H+ [cytosol] + Pi [cytosol] + 3-dehydro-Lithocholate [extracellular]. 3-dehydro-lithocholic acid ABC bile acid transporter, encoded by ABCC2 or ABCB11 or ABCC3.
- 2 Na+ [extracellular] + 3-dehydro-Lithocholate [extracellular] → 2 Na+ [cytosol] + 3-dehydro-Lithocholate [cytosol]. 3-dehydro-lithocholic acid transport via sodium cotransport, encoded by SLC10A1 or SLC10A2.
- ATP [cytosol] + H2O [cytosol] + 3-dehydro-Deoxycholate [cytosol] → ADP [cytosol] + H+ [cytosol] + Pi [cytosol] + 3-dehydro-Deoxycholate [extracellular]. 3-dehydro-deoxycholic acid ABC bile acid transporter, encoded by ABCC2 or ABCB11 or ABCC3.
- 2 Na+ [extracellular] + 3-dehydro-Deoxycholate [extracellular] → 2 Na+ [cytosol] + 3-dehydro-Deoxycholate [cytosol]. 3-dehydro-deoxycholic acid transport via sodium cotransport, encoded by SLC10A1 or SLC10A2.
- ATP [cytosol] + H2O [cytosol] + 3-Dehydrocholic acid; 3oxo-7alpha,12alpha-Dihydroxy-5beta-cholan-24-oic acid [cytosol] → ADP [cytosol] + H+ [cytosol] + Pi [cytosol] + 3-Dehydrocholic acid; 3oxo-7alpha,12alpha-Dihydroxy-5beta-cholan-24-oic acid [extracellular]. 3-Dehydrocholic acid  ABC bile acid transporter, encoded by ABCC2 or ABCB11 or ABCC3 or ABCC4.
- 2 Na+ [extracellular] + 3-Dehydrocholic acid; 3oxo-7alpha,12alpha-Dihydroxy-5beta-cholan-24-oic acid [extracellular] → 2 Na+ [cytosol] + 3-Dehydrocholic acid; 3oxo-7alpha,12alpha-Dihydroxy-5beta-cholan-24-oic acid [cytosol]. 3-Dehydrocholic acid  transport via sodium cotransport, encoded by SLC10A1 or SLC10A2.
- ATP [cytosol] + H2O [cytosol] + 3-Dehydrochenodeoxychollyc acid; 7oxo-3alpha-hydroxy-5beta-cholan-24-oic acid [cytosol] → ADP [cytosol] + H+ [cytosol] + Pi [cytosol] + 3-Dehydrochenodeoxychollyc acid; 7oxo-3alpha-hydroxy-5beta-cholan-24-oic acid [extracellular]. 3-Dehydrochenodeoxycholic acid ABC bile acid transporter, encoded by ABCC2 or ABCB11 or ABCC3 or ABCC4.
- 2 Na+ [extracellular] + 3-Dehydrochenodeoxychollyc acid; 7oxo-3alpha-hydroxy-5beta-cholan-24-oic acid [extracellular] → 2 Na+ [cytosol] + 3-Dehydrochenodeoxychollyc acid; 7oxo-3alpha-hydroxy-5beta-cholan-24-oic acid [cytosol]. 3-Dehydrochenodeoxycholic acid transport via sodium cotransport, encoded by SLC10A1 or SLC10A2.
- triiodothyronine [cytosol] ⇌ triiodothyronine [extracellular]. MAR06056, encoded by SLC16A2.
- triiodothyronine [cytosol] ⇌ triiodothyronine [endoplasmic reticulum]. MAR06797, no gene assigned.
- HCO3- [cytosol] + prostaglandin E2 [extracellular] → HCO3- [extracellular] + prostaglandin E2 [cytosol]. MAR06101, encoded by SLCO1A2 or SLCO4A1 or SLCO2A1 or SLCO3A1.
- ATP [cytosol] + H2O [cytosol] + prostaglandin E2 [cytosol] → ADP [cytosol] + H+ [cytosol] + Pi [cytosol] + prostaglandin E2 [extracellular]. MAR08935, encoded by ABCC4.
- prostaglandin E2 [extracellular] → prostaglandin E2 [cytosol]. MAR06246, encoded by SLC22A2 or SLC22A3 or SLCO2A1 or SLC22A1 or SLCO3A1.
- prostaglandin E2 [endoplasmic reticulum] ⇌ prostaglandin E2 [cytosol]. Transport of Prostaglandin E2, Endoplasmatic Reticulum (EC 6.2.1.2), no gene assigned.
- prostaglandin E2 [mitochondria] ⇌ prostaglandin E2 [cytosol]. Transport of Prostaglandin E2, Mitochondrial, no gene assigned.
- 2 chloride [extracellular] + HCO3- [cytosol] → 2 chloride [cytosol] + HCO3- [extracellular]. MAR06532, encoded by SLC4A8 or SLC4A10 or SLC26A6.
- chloride [extracellular] + 2 HCO3- [cytosol] → chloride [cytosol] + 2 HCO3- [extracellular]. MAR06534, encoded by SLC26A8 or SLC26A7 or SLC26A2 or SLC26A9.
- estradiol-17beta 3-glucuronide [extracellular] + HCO3- [cytosol] → estradiol-17beta 3-glucuronide [cytosol] + HCO3- [extracellular]. MAR07651, encoded by SLCO1A2 or SLCO4A1 or SLCO1B3 or SLCO1B1 or SLCO1C1.
- ATP [cytosol] + estradiol-17beta 3-glucuronide [cytosol] + H2O [cytosol] → ADP [cytosol] + estradiol-17beta 3-glucuronide [extracellular] + H+ [cytosol] + Pi [cytosol]. MAR07650, encoded by ABCC4.
- ATP [cytosol] + estradiol-17beta 3-glucuronide [extracellular] + H2O [cytosol] → ADP [cytosol] + estradiol-17beta 3-glucuronide [cytosol] + H+ [cytosol] + Pi [cytosol]. 17Beta-Estradiol 3-Glucosiduronic Acid Transport by ABCa8, encoded by ABCA8.
- estradiol-17beta 3-glucuronide [cytosol] ⇌ estradiol-17beta 3-glucuronide [endoplasmic reticulum]. MAR07649, encoded by SLCO1A2 or SLCO4A1 or SLCO1B3 or SLCO1B1 or SLCO1C1.
- 2 HCO3- [cytosol] + oxalate [extracellular] → 2 HCO3- [extracellular] + oxalate [cytosol]. MAR07902, encoded by SLC26A3 or SLC26A1 or SLC26A2.
- 2 chloride [extracellular] + oxalate [cytosol] → 2 chloride [cytosol] + oxalate [extracellular]. MAR06531, encoded by SLC26A6.
- oxalate [cytosol] + 2 sulfate [extracellular] → oxalate [extracellular] + 2 sulfate [cytosol]. MAR08736, encoded by SLC26A6.
- chloride [extracellular] + 2 sulfate [cytosol] → chloride [cytosol] + 2 sulfate [extracellular]. MAR06530, encoded by SLC26A6.
- 2 Na+ [extracellular] + sulfate [extracellular] → 2 Na+ [cytosol] + sulfate [cytosol]. MAR07699, encoded by SLC13A1 or SLC13A4.
- succinate [cytosol] + sulfate [mitochondria] ⇌ succinate [mitochondria] + sulfate [cytosol]. MAR04863, encoded by SLC25A10.
- succinate [cytosol] + sulfite [mitochondria] ⇌ succinate [mitochondria] + sulfite [cytosol]. MAR04864, encoded by SLC25A10.
- Na+ [cytosol] + sulfite [cytosol] ⇌ Na+ [extracellular] + sulfite [extracellular]. MAR03951, no gene assigned.
- methylmalonate [cytosol] + sulfite [extracellular] ⇌ sulfite [cytosol] + methylmalonate [extracellular]. Transport of Methylmalonate, Antiport with Sulphite, no gene assigned.
- methylmalonate [cytosol] + sulfate [extracellular] ⇌ sulfate [cytosol] + methylmalonate [extracellular]. Transport of Methylmalonate, Antiport with Sulphate, no gene assigned.
- methylmalonate [cytosol] + thiosulfate [extracellular] ⇌ thiosulfate [cytosol] + methylmalonate [extracellular]. Transport of Methylmalonate, Antiport with Thio-Sulphate, no gene assigned.
- methylmalonate [cytosol] + Pi [extracellular] ⇌ Pi [cytosol] + methylmalonate [extracellular]. Transport of Methylmalonate, Antiport with Phsophate, no gene assigned.
- malate [cytosol] + thiosulfate [mitochondria] ⇌ malate [mitochondria] + thiosulfate [cytosol]. MAR06522, encoded by SLC25A10.
- malate [cytosol] + sulfate [mitochondria] ⇌ malate [mitochondria] + sulfate [cytosol]. MAR04867, encoded by SLC25A10.
- malate [cytosol] + sulfite [mitochondria] ⇌ malate [mitochondria] + sulfite [cytosol]. MAR04868, encoded by SLC25A10.
- 2 ferricytochrome C [mitochondria] + H2O [cytosol] + sulfite [cytosol] → 2 ferrocytochrome C [mitochondria] + 2 H+ [cytosol] + sulfate [cytosol]. sulfite:ferricytochrome-c oxidoreductase (EC 1.8.2.1), encoded by SUOX.
- 4 ferrocytochrome C [mitochondria] + 8 H+ [mitochondria] + O2 [mitochondria] → 4 ferricytochrome C [mitochondria] + 2 H2O [mitochondria] + 4 H+ [inner mitochondria]. ferrocytochrome-c:oxygen oxidoreductase (EC 1.9.3.1), encoded by (COX4I2 or COX4I1) and (COX6A1 or COX6A2) and (COX6B1 or COX6B2) and (COX7A2 or COX7A1) and COX7C and COX7B and COX5B and COX6C and COX7B2 and COX8A and COX5A and COXFA4 and MT-CO2 and MT-CO1 and MT-CO3.
- D-lactate [cytosol] + 2 ferricytochrome C [mitochondria] → 2 ferrocytochrome C [mitochondria] + 2 H+ [cytosol] + pyruvate [cytosol]. (R)-Lactate:ferricytochrome-c 2-oxidoreductase (EC 1.1.2.4), encoded by LDHD or CYB5D1.
- acetate [cytosol] + pyruvate [extracellular] ⇌ acetate [extracellular] + pyruvate [cytosol]. MAR06015, encoded by SLC16A8 or SLC16A6 or SLC16A7 or SLC16A3 or SLC16A1 or SLC16A4 or SLC16A5.
- acetate [extracellular] + H+ [extracellular] → acetate [cytosol] + H+ [cytosol]. MAR04935, encoded by SLC16A8 or SLC16A6 or SLC16A7 or SLC16A3 or SLC16A1 or SLC16A4 or SLC16A5.
- acetate [cytosol] + formate [extracellular] ⇌ acetate [extracellular] + formate [cytosol]. MAR06031, encoded by SLC16A8 or SLC16A6 or SLC16A7 or SLC16A3 or SLC16A1 or SLC16A4 or SLC16A5.
- acetate [cytosol] + propanoate [extracellular] ⇌ acetate [extracellular] + propanoate [cytosol]. MAR06032, encoded by SLC16A8 or SLC16A6 or SLC16A7 or SLC16A3 or SLC16A1 or SLC16A4 or SLC16A5.
- acetate [extracellular] + L-lactate [cytosol] ⇌ acetate [cytosol] + L-lactate [extracellular]. MAR06033, encoded by SLC16A8 or SLC16A6 or SLC16A7 or SLC16A3 or SLC16A1 or SLC16A4 or SLC16A5.
- acetate [cytosol] + butyrate [extracellular] ⇌ acetate [extracellular] + butyrate [cytosol]. MAR06034, encoded by SLC16A8 or SLC16A6 or SLC16A7 or SLC16A3 or SLC16A1 or SLC16A4 or SLC16A5.
- acetate [cytosol] + retinoate [extracellular] ⇌ acetate [extracellular] + retinoate [cytosol]. MAR06035, encoded by SLC16A8 or SLC16A6 or SLC16A7 or SLC16A3 or SLC16A1 or SLC16A4 or SLC16A5.
- pyruvate [cytosol] + retinoate [extracellular] ⇌ pyruvate [extracellular] + retinoate [cytosol]. MAR06020, encoded by SLC16A8 or SLC16A6 or SLC16A7 or SLC16A3 or SLC16A1 or SLC16A4 or SLC16A5.
- H+ [extracellular] + pyruvate [extracellular] → H+ [cytosol] + pyruvate [cytosol]. MAR04928, encoded by SLC16A8 or SLC16A6 or SLC16A7 or SLC16A3 or SLC16A1 or SLC16A4 or SLC16A5.
- formate [cytosol] + pyruvate [extracellular] ⇌ formate [extracellular] + pyruvate [cytosol]. MAR06016, encoded by SLC16A8 or SLC16A6 or SLC16A7 or SLC16A3 or SLC16A1 or SLC16A4 or SLC16A5.
- formate [cytosol] + propanoate [extracellular] ⇌ formate [extracellular] + propanoate [cytosol]. MAR06037, encoded by SLC16A8 or SLC16A6 or SLC16A7 or SLC16A3 or SLC16A1 or SLC16A4 or SLC16A5.
- formate [extracellular] + L-lactate [cytosol] ⇌ formate [cytosol] + L-lactate [extracellular]. MAR06038, encoded by SLC16A8 or SLC16A6 or SLC16A7 or SLC16A3 or SLC16A1 or SLC16A4 or SLC16A5.
- butyrate [cytosol] + formate [extracellular] ⇌ butyrate [extracellular] + formate [cytosol]. MAR06039, encoded by SLC16A8 or SLC16A6 or SLC16A7 or SLC16A3 or SLC16A1 or SLC16A4 or SLC16A5.
- butyrate [cytosol] + propanoate [extracellular] ⇌ butyrate [extracellular] + propanoate [cytosol]. MAR06043, encoded by SLC16A8 or SLC16A6 or SLC16A7 or SLC16A3 or SLC16A1 or SLC16A4 or SLC16A5.
- butyrate [extracellular] + L-lactate [cytosol] ⇌ butyrate [cytosol] + L-lactate [extracellular]. MAR06048, encoded by SLC16A8 or SLC16A6 or SLC16A7 or SLC16A3 or SLC16A1 or SLC16A4 or SLC16A5.
- butyrate [cytosol] + retinoate [extracellular] ⇌ butyrate [extracellular] + retinoate [cytosol]. MAR06051, encoded by SLC16A8 or SLC16A6 or SLC16A7 or SLC16A3 or SLC16A1 or SLC16A4 or SLC16A5.
- butyrate [extracellular] + Na+ [extracellular] ⇌ butyrate [cytosol] + Na+ [cytosol]. Butyrate Transport by Smct1, encoded by SLC5A8.
- butyrate [cytosol] + H+ [cytosol] ⇌ H+ [mitochondria] + butyrate [mitochondria]. Butyrate Mitochondrial Transport via Proton Symport, Reversible, encoded by SLC16A1.
- butyrate [extracellular] + H+ [extracellular] ⇌ butyrate [cytosol] + H+ [cytosol]. Butyrate Transport via Proton Symport, Reversible, encoded by SLC16A1.
- formate [cytosol] + retinoate [extracellular] ⇌ formate [extracellular] + retinoate [cytosol]. MAR06040, encoded by SLC16A8 or SLC16A6 or SLC16A7 or SLC16A3 or SLC16A1 or SLC16A4 or SLC16A5.
- propanoate [cytosol] + retinoate [extracellular] ⇌ propanoate [extracellular] + retinoate [cytosol]. MAR06044, encoded by SLC16A8 or SLC16A6 or SLC16A7 or SLC16A3 or SLC16A1 or SLC16A4 or SLC16A5.
- propanoate [cytosol] + pyruvate [extracellular] ⇌ propanoate [extracellular] + pyruvate [cytosol]. MAR06017, encoded by SLC16A8 or SLC16A6 or SLC16A7 or SLC16A3 or SLC16A1 or SLC16A4 or SLC16A5.
- L-lactate [cytosol] + propanoate [extracellular] ⇌ L-lactate [extracellular] + propanoate [cytosol]. MAR06042, encoded by SLC16A8 or SLC16A6 or SLC16A7 or SLC16A3 or SLC16A1 or SLC16A4 or SLC16A5.
- H+ [extracellular] + L-lactate [extracellular] ⇌ H+ [cytosol] + L-lactate [cytosol]. MAR05998, encoded by SLC16A8 or SLC16A6 or SLC16A7 or SLC16A3 or SLC16A1 or SLC16A4 or SLC16A5.
- 2 ferricytochrome C [mitochondria] + L-lactate [cytosol] → 2 ferrocytochrome C [mitochondria] + 2 H+ [cytosol] + pyruvate [cytosol]. (S)-Lactate:ferricytochrome-c 2-oxidoreductase (EC 1.1.2.4), encoded by LDHD or CYB5D1.
- L-lactate [cytosol] + pyruvate [extracellular] ⇌ L-lactate [extracellular] + pyruvate [cytosol]. MAR06018, encoded by SLC16A8 or SLC16A6 or SLC16A7 or SLC16A3 or SLC16A1 or SLC16A4 or SLC16A5.
- L-lactate [cytosol] + retinoate [extracellular] ⇌ L-lactate [extracellular] + retinoate [cytosol]. MAR06049, encoded by SLC16A8 or SLC16A6 or SLC16A7 or SLC16A3 or SLC16A1 or SLC16A4 or SLC16A5.
- L-lactate [extracellular] + Na+ [extracellular] → L-lactate [cytosol] + Na+ [cytosol]. MAR08515, encoded by SLC5A8.
- L-lactate [cytosol] + urate [extracellular] → L-lactate [extracellular] + urate [cytosol]. MAR09622, encoded by SLC22A12.
- L-lactate [extracellular] + 15-Keto-Prostaglandin [cytosol] ⇌ L-lactate [cytosol] + 15-Keto-Prostaglandin [extracellular]. Transport of 15-Keto-Prostaglandin F2A, Lactate Antiport (EC 3.1.1.4), no gene assigned.
- H+ [cytosol] + L-lactate [cytosol] ⇌ H+ [mitochondria] + L-lactate [mitochondria]. MAR05411, encoded by SLC16A1.
- H+ [cytosol] + L-lactate [cytosol] ⇌ H+ [peroxisome] + L-lactate [peroxisome]. MAR03007, encoded by SLC16A1.
- L-lactate [peroxisome] → L-lactate [cytosol]. Lactate Transport, no gene assigned.
- L-lactate [cytosol] → L-lactate [mitochondria]. Transport of L-Lactate via Diffusion, Mitochondrial (EC 2.3.1.21), encoded by AQP9.
- L-lactate [extracellular] + prostaglandin A2 [cytosol] ⇌ L-lactate [cytosol] + prostaglandin A2 [extracellular]. Transport of Prostaglandin A2, Lactate Antiport, no gene assigned.
- L-lactate [extracellular] + prostaglandin J2 [cytosol] ⇌ L-lactate [cytosol] + prostaglandin J2 [extracellular]. Transport of Prostaglandin J2, Lactate Antiport, no gene assigned.
- L-lactate [extracellular] + prostaglandin E3 [cytosol] ⇌ L-lactate [cytosol] + prostaglandin E3 [extracellular]. Transport of Prostaglandin E3, Lactate Antiport, no gene assigned.
- 6-oxo-prostaglandin F1alpha [cytosol] + L-lactate [extracellular] ⇌ L-lactate [cytosol] + 6-oxo-prostaglandin F1alpha [extracellular]. Transport of 6-Oxo-Prostaglandin F1Alpha, Lactate Antiport, no gene assigned.
- 15-deoxy-PGD2 [cytosol] + L-lactate [extracellular] ⇌ L-lactate [cytosol] + 15-deoxy-PGD2 [extracellular]. Transport of 15-Deoxy-Pgd2, Antiport with Lactate, no gene assigned.
- prostaglandin E3 [cytosol] ⇌ prostaglandin E3 [extracellular]. MAR06269, no gene assigned.
- prostaglandin J2 [cytosol] ⇌ prostaglandin J2 [extracellular]. Transport of Prostaglandin J2, Diffusion, no gene assigned.
- prostaglandin A2 [cytosol] ⇌ prostaglandin A2 [extracellular]. MAR06260, no gene assigned.
- ATP [cytosol] + H2O [cytosol] + urate [cytosol] → ADP [cytosol] + H+ [cytosol] + Pi [cytosol] + urate [extracellular]. MAR05446, encoded by ABCC4.
- urate [extracellular] → urate [cytosol]. MAR09198, encoded by SLC2A9.
- urate [cytosol] + ibuprofen-R [extracellular] ⇌ urate [extracellular] + ibuprofen-R [cytosol]. uptake of ibuprofen-R into hepatocytes, no gene assigned.
- urate [cytosol] + ibuprofen-S [extracellular] ⇌ urate [extracellular] + ibuprofen-S [cytosol]. uptake of ibuprofen-S into hepatocytes, no gene assigned.
- ATP [cytosol] + H2O [cytosol] + ibuprofen-S [cytosol] → ADP [cytosol] + H+ [cytosol] + Pi [cytosol] + ibuprofen-S [extracellular]. biliary excretion of ibuprofen from hepatocytes, no gene assigned.
- ibuprofen-S [extracellular] ⇌ ibuprofen-S [cytosol]. passive diffusion of ibuprofen_S, no gene assigned.
- ibuprofen-S [cytosol] ⇌ ibuprofen-S [endoplasmic reticulum]. IBUP_Sitr, no gene assigned.
- ibuprofen-R [extracellular] ⇌ ibuprofen-R [cytosol]. passive diffusion of ibuprofen_R, no gene assigned.
- ibuprofen-R [cytosol] ⇌ ibuprofen-R [endoplasmic reticulum]. IBUP_Ritr, no gene assigned.
- retinoate [cytosol] ⇌ retinoate [extracellular]. MAR08721, no gene assigned.
- retinoate [cytosol] → retinoate [endoplasmic reticulum]. MAR08722, no gene assigned.
- H+ [cytosol] + pyruvate [cytosol] → H+ [mitochondria] + pyruvate [mitochondria]. MAR04926, encoded by (MPC1 and MPC2) or (MPC2 and MPC1L).
- acetoacetate [cytosol] + pyruvate [mitochondria] ⇌ acetoacetate [mitochondria] + pyruvate [cytosol]. MAR05426, no gene assigned.
- H+ [cytosol] + pyruvate [cytosol] ⇌ H+ [peroxisome] + pyruvate [peroxisome]. MAR04930, encoded by SLC16A8 or SLC16A6 or SLC16A7 or SLC16A3 or SLC16A1 or SLC16A4 or SLC16A5.
- Na+ [extracellular] + pyruvate [extracellular] ⇌ Na+ [cytosol] + pyruvate [cytosol]. Pyruvate Transport by Smct1, encoded by SLC5A8.
- propanoate [cytosol] → propanoate [mitochondria]. Propionate Transport, Diffusion, no gene assigned.
- Na+ [extracellular] + propanoate [extracellular] ⇌ Na+ [cytosol] + propanoate [cytosol]. Propionate Transport by Smct1, encoded by SLC5A8.
- propanoate [extracellular] → propanoate [cytosol]. Propionate Transport, Diffusion, no gene assigned.
- chloride [extracellular] + 2 formate [cytosol] → chloride [cytosol] + 2 formate [extracellular]. MAR06529, encoded by SLC26A4.
- 2 chloride [extracellular] + formate [cytosol] → 2 chloride [cytosol] + formate [extracellular]. MAR08670, encoded by SLC26A6.
- formate [cytosol] ⇌ formate [mitochondria]. MAR04944, encoded by SLC19A1.
- formate [cytosol] ⇌ formate [nucleus]. MAR08871, no gene assigned.
- formate [cytosol] ⇌ formate [endoplasmic reticulum]. MAR04942, encoded by SLC19A1.
- acetate [cytosol] ⇌ acetate [mitochondria]. MAR05292, encoded by SLC16A12 or SLC16A9 or SLC16A13.
- acetate [cytosol] + H+ [cytosol] ⇌ acetate [mitochondria] + H+ [mitochondria]. Acetate Mitochondrial Transport via Proton Symport (EC 2.1.1.4), no gene assigned.
- acetate [peroxisome] ⇌ acetate [cytosol]. MAR09679, no gene assigned.
- acetate [cytosol] ⇌ acetate [Golgi apparatus]. MAR08496, encoded by SLC16A12 or SLC16A9 or SLC16A13.
- 2 ferricytochrome C [mitochondria] + 2 H+ [mitochondria] + ubiquinol [mitochondria] → 2 ferrocytochrome C [mitochondria] + ubiquinone [mitochondria] + 4 H+ [inner mitochondria]. MAR06918 (EC 1.10.2.2), encoded by UQCRC1 and UQCR11 and UQCRC2 and UQCRB and UQCRQ and UQCRFS1 and UQCRH and CYC1 and UQCR10 and MT-CYB.

Subsystem: Transport